Generic genome-scale metabolic model of Homo sapiens (QuantitativeBiology/ai-hackathon-humangem): Transport reactions (part 17 of 21)
Organism: Homo sapiens
4018 reactions and 538 genes.

reaction | equation | compartment | EC | gene rule | PMID
Transport of ArgValTrp, Extracellular | H+ [extracellular] + Arginyl-Valyl-Tryptophan [extracellular] ⇌ H+ [cytosol] + Arginyl-Valyl-Tryptophan [cytosol] | several | - | SLC15A1 or SLC15A2 | -
Transport of AsnAsnArg, Extracellular | H+ [extracellular] + Asparaginyl-Asparaginyl-Arginine [extracellular] ⇌ H+ [cytosol] + Asparaginyl-Asparaginyl-Arginine [cytosol] | several | - | SLC15A1 or SLC15A2 | -
Transport of AsnCysCys, Extracellular | H+ [extracellular] + Asparaginyl-Cysteinyl-Cysteine [extracellular] ⇌ H+ [cytosol] + Asparaginyl-Cysteinyl-Cysteine [cytosol] | several | - | SLC15A1 or SLC15A2 | -
Transport of AsnMetPro, Extracellular | H+ [extracellular] + Asparaginyl-Methionyl-Proline [extracellular] ⇌ H+ [cytosol] + Asparaginyl-Methionyl-Proline [cytosol] | several | - | SLC15A1 or SLC15A2 | -
Transport of AsnPheAsp, Extracellular | H+ [extracellular] + Asparaginyl-Phenylalanyl-Aspartate [extracellular] ⇌ H+ [cytosol] + Asparaginyl-Phenylalanyl-Aspartate [cytosol] | several | - | SLC15A1 or SLC15A2 | -
Transport of AsnPheCys, Extracellular | H+ [extracellular] + Asparaginyl-Phenylalanyl-Cysteine [extracellular] ⇌ H+ [cytosol] + Asparaginyl-Phenylalanyl-Cysteine [cytosol] | several | - | SLC15A1 or SLC15A2 | -
Transport of AsnTyrGly, Extracellular | H+ [extracellular] + Asparaginyl-Tyrosyl-Glycine [extracellular] ⇌ H+ [cytosol] + Asparaginyl-Tyrosyl-Glycine [cytosol] | several | - | SLC15A1 or SLC15A2 | -
Transport of AsnTyrPhe, Extracellular | H+ [extracellular] + Asparaginyl-Tyrosyl-Phenylalanine [extracellular] ⇌ H+ [cytosol] + Asparaginyl-Tyrosyl-Phenylalanine [cytosol] | several | - | SLC15A1 or SLC15A2 | -
Transport of AsnTyrThr, Extracellular | H+ [extracellular] + Asparaginyl-Tyrosyl-Threonine [extracellular] ⇌ H+ [cytosol] + Asparaginyl-Tyrosyl-Threonine [cytosol] | several | - | SLC15A1 or SLC15A2 | -
Transport of AspAlaArg, Extracellular | H+ [extracellular] + Aspartyl-Alanyl-Arginine [extracellular] ⇌ H+ [cytosol] + Aspartyl-Alanyl-Arginine [cytosol] | several | - | SLC15A1 or SLC15A2 | -
Transport of AspAsnGlu, Extracellular | H+ [extracellular] + Aspartyl-Asparaginyl-Glutamate [extracellular] ⇌ H+ [cytosol] + Aspartyl-Asparaginyl-Glutamate [cytosol] | several | - | SLC15A1 or SLC15A2 | -
Transport of AspGlu, Extracellular | H+ [extracellular] + Aspartyl-Glutamate [extracellular] ⇌ H+ [cytosol] + Aspartyl-Glutamate [cytosol] | several | - | SLC15A1 or SLC15A2 | -
Transport of AspGluPro, Extracellular | H+ [extracellular] + Aspartyl-Glutamyl-Proline [extracellular] ⇌ H+ [cytosol] + Aspartyl-Glutamyl-Proline [cytosol] | several | - | SLC15A1 or SLC15A2 | -
Transport of AspGluTrp, Extracellular | H+ [extracellular] + Aspartyl-Glutamyl-Tryptophan [extracellular] ⇌ H+ [cytosol] + Aspartyl-Glutamyl-Tryptophan [cytosol] | several | - | SLC15A1 or SLC15A2 | -
Transport of AspHisCys, Extracellular | H+ [extracellular] + Aspartyl-Histidyl-Cysteine [extracellular] ⇌ H+ [cytosol] + Aspartyl-Histidyl-Cysteine [cytosol] | several | - | SLC15A1 or SLC15A2 | -
Transport of AspHisPro, Extracellular | H+ [extracellular] + Aspartyl-Histidyl-Proline [extracellular] ⇌ H+ [cytosol] + Aspartyl-Histidyl-Proline [cytosol] | several | - | SLC15A1 or SLC15A2 | -
Transport of AspLysGlu, Extracellular | H+ [extracellular] + Aspartyl-Lysyl-Glutamate [extracellular] ⇌ H+ [cytosol] + Aspartyl-Lysyl-Glutamate [cytosol] | several | - | SLC15A1 or SLC15A2 | -
Transport of AspLysHis, Extracellular | H+ [extracellular] + Aspartyl-Lysyl-Histidine [extracellular] ⇌ H+ [cytosol] + Aspartyl-Lysyl-Histidine [cytosol] | several | - | SLC15A1 or SLC15A2 | -
Transport of AspMetAsp, Extracellular | H+ [extracellular] + Aspartyl-Methionyl-Aspartate [extracellular] ⇌ H+ [cytosol] + Aspartyl-Methionyl-Aspartate [cytosol] | several | - | SLC15A1 or SLC15A2 | -
Transport of AspProLys, Extracellular | H+ [extracellular] + Aspartyl-Prolyl-Lysine [extracellular] ⇌ H+ [cytosol] + Aspartyl-Prolyl-Lysine [cytosol] | several | - | SLC15A1 or SLC15A2 | -
Transport of AspValAsn, Extracellular | H+ [extracellular] + Aspartyl-Valyl-Asparagine [extracellular] ⇌ H+ [cytosol] + Aspartyl-Valyl-Asparagine [cytosol] | several | - | SLC15A1 or SLC15A2 | -
Transport of CysAsnMet, Extracellular | H+ [extracellular] + Cystyl-Asparaginyl-Methionine [extracellular] ⇌ H+ [cytosol] + Cystyl-Asparaginyl-Methionine [cytosol] | several | - | SLC15A1 or SLC15A2 | -
Transport of CysAspPhe, Extracellular | H+ [extracellular] + Cystyl-Aspartyl-Phenylalanine [extracellular] ⇌ H+ [cytosol] + Cystyl-Aspartyl-Phenylalanine [cytosol] | several | - | SLC15A1 or SLC15A2 | -
Transport of CysCys, Extracellular | H+ [extracellular] + Cystyl-Cysteine [extracellular] ⇌ H+ [cytosol] + Cystyl-Cysteine [cytosol] | several | - | SLC15A1 or SLC15A2 | -
Transport of CysGlnMet, Extracellular | H+ [extracellular] + Cystyl-Glutaminyl-Methionine [extracellular] ⇌ H+ [cytosol] + Cystyl-Glutaminyl-Methionine [cytosol] | several | - | SLC15A1 or SLC15A2 | -
Transport of CysGluHis, Extracellular | H+ [extracellular] + Cystyl-Glutamyl-Histidine [extracellular] ⇌ H+ [cytosol] + Cystyl-Glutamyl-Histidine [cytosol] | several | - | SLC15A1 or SLC15A2 | -
Transport of CysGluTrp, Extracellular | H+ [extracellular] + Cystyl-Glutamyl-Tryptophan [extracellular] ⇌ H+ [cytosol] + Cystyl-Glutamyl-Tryptophan [cytosol] | several | - | SLC15A1 or SLC15A2 | -
Transport of CysLeuThr, Extracellular | H+ [extracellular] + Cystyl-Leucyl-Threonine [extracellular] ⇌ H+ [cytosol] + Cystyl-Leucyl-Threonine [cytosol] | several | - | SLC15A1 or SLC15A2 | -
Transport of CysSerMet, Extracellular | H+ [extracellular] + Cystyl-Seryl-Methionine [extracellular] ⇌ H+ [cytosol] + Cystyl-Seryl-Methionine [cytosol] | several | - | SLC15A1 or SLC15A2 | -
Transport of CysTyrAsn, Extracellular | H+ [extracellular] + Cystyl-Tyrosyl-Asparagine [extracellular] ⇌ H+ [cytosol] + Cystyl-Tyrosyl-Asparagine [cytosol] | several | - | SLC15A1 or SLC15A2 | -
Transport of GlnAsnGln, Extracellular | H+ [extracellular] + Glutaminyl-Asparaginyl-Glutamine [extracellular] ⇌ H+ [cytosol] + Glutaminyl-Asparaginyl-Glutamine [cytosol] | several | - | SLC15A1 or SLC15A2 | -
Transport of GlnHisHis, Extracellular | H+ [extracellular] + Glutaminyl-Histidyl-Histidine [extracellular] ⇌ H+ [cytosol] + Glutaminyl-Histidyl-Histidine [cytosol] | several | - | SLC15A1 or SLC15A2 | -
Transport of GlnHisLys, Extracellular | H+ [extracellular] + Glutaminyl-Histidyl-Lysine [extracellular] ⇌ H+ [cytosol] + Glutaminyl-Histidyl-Lysine [cytosol] | several | - | SLC15A1 or SLC15A2 | -
Transport of GlnLysLys, Extracellular | H+ [extracellular] + Glutaminyl-Lysyl-Lysine [extracellular] ⇌ H+ [cytosol] + Glutaminyl-Lysyl-Lysine [cytosol] | several | - | SLC15A1 or SLC15A2 | -
Transport of GlnLysTrp, Extracellular | H+ [extracellular] + Glutaminyl-Lysyl-Tryptophan [extracellular] ⇌ H+ [cytosol] + Glutaminyl-Lysyl-Tryptophan [cytosol] | several | - | SLC15A1 or SLC15A2 | -
Transport of GlnProGlu, Extracellular | H+ [extracellular] + Glutaminyl-Prolyl-Glutamate [extracellular] ⇌ H+ [cytosol] + Glutaminyl-Prolyl-Glutamate [cytosol] | several | - | SLC15A1 or SLC15A2 | -
Transport of GlnTrpGlu, Extracellular | H+ [extracellular] + Glutaminyl-Tryptophanyl-Glutamate [extracellular] ⇌ H+ [cytosol] + Glutaminyl-Tryptophanyl-Glutamate [cytosol] | several | - | SLC15A1 or SLC15A2 | -
Transport of GlnTyrLeu, Extracellular | H+ [extracellular] + Glutaminyl-Tyrosyl-Leucine [extracellular] ⇌ H+ [cytosol] + Glutaminyl-Tyrosyl-Leucine [cytosol] | several | - | SLC15A1 or SLC15A2 | -
Transport of GluArgLeu, Extracellular | H+ [extracellular] + Glutamyl-Arginyl-Leucine [extracellular] ⇌ H+ [cytosol] + Glutamyl-Arginyl-Leucine [cytosol] | several | - | SLC15A1 or SLC15A2 | -
Transport of GluAsnLeu, Extracellular | H+ [extracellular] + Glutamyl-Asparaginyl-Leucine [extracellular] ⇌ H+ [cytosol] + Glutamyl-Asparaginyl-Leucine [cytosol] | several | - | SLC15A1 or SLC15A2 | -
Transport of GluGlu, Extracellular | H+ [extracellular] + Glutamyl-Glutamate [extracellular] ⇌ H+ [cytosol] + Glutamyl-Glutamate [cytosol] | several | - | SLC15A1 or SLC15A2 | -
Transport of GluIleLys, Extracellular | H+ [extracellular] + Glutamyl-Isoleucyl-Lysine [extracellular] ⇌ H+ [cytosol] + Glutamyl-Isoleucyl-Lysine [cytosol] | several | - | SLC15A1 or SLC15A2 | -
Transport of GluLeu, Extracellular | H+ [extracellular] + Glutamyl-Leucine [extracellular] ⇌ H+ [cytosol] + Glutamyl-Leucine [cytosol] | several | - | SLC15A1 or SLC15A2 | -
Transport of GluMet, Extracellular | H+ [extracellular] + Glutamyl-Methionine [extracellular] ⇌ H+ [cytosol] + Glutamyl-Methionine [cytosol] | several | - | SLC15A1 or SLC15A2 | -
Transport of GluMetHis, Extracellular | H+ [extracellular] + Glutamyl-Methioninyl-Histidine [extracellular] ⇌ H+ [cytosol] + Glutamyl-Methioninyl-Histidine [cytosol] | several | - | SLC15A1 or SLC15A2 | -
Transport of GluThr, Extracellular | H+ [extracellular] + Glutamyl-Threonine [extracellular] ⇌ H+ [cytosol] + Glutamyl-Threonine [cytosol] | several | - | SLC15A1 or SLC15A2 | -
Transport of GluThrLys, Extracellular | H+ [extracellular] + Glutamyl-Threonyl-Lysine [extracellular] ⇌ H+ [cytosol] + Glutamyl-Threonyl-Lysine [cytosol] | several | - | SLC15A1 or SLC15A2 | -
Transport of GluTrpAla, Extracellular | H+ [extracellular] + Glutamyl-Tryptophanyl-Alanine [extracellular] ⇌ H+ [cytosol] + Glutamyl-Tryptophanyl-Alanine [cytosol] | several | - | SLC15A1 or SLC15A2 | -
Transport of GlyHisAsn, Extracellular | H+ [extracellular] + Glycyl-Histidyl-Asparagine [extracellular] ⇌ H+ [cytosol] + Glycyl-Histidyl-Asparagine [cytosol] | several | - | SLC15A1 or SLC15A2 | -
Transport of GlyHisLys, Extracellular | H+ [extracellular] + Glycyl-Histidyl-Lysine [extracellular] ⇌ H+ [cytosol] + Glycyl-Histidyl-Lysine [cytosol] | several | - | SLC15A1 or SLC15A2 | -
Transport of GlyLysCys, Extracellular | H+ [extracellular] + Glycyl-Lysyl-Cysteine [extracellular] ⇌ H+ [cytosol] + Glycyl-Lysyl-Cysteine [cytosol] | several | - | SLC15A1 or SLC15A2 | -
Transport of GlyLysPhe, Extracellular | H+ [extracellular] + Glycyl-Lysyl-Phenylalanine [extracellular] ⇌ H+ [cytosol] + Glycyl-Lysyl-Phenylalanine [cytosol] | several | - | SLC15A1 or SLC15A2 | -
Transport of GlyTyrLys, Extracellular | H+ [extracellular] + Glycyl-Tyrosyl-Lysine [extracellular] ⇌ H+ [cytosol] + Glycyl-Tyrosyl-Lysine [cytosol] | several | - | SLC15A1 or SLC15A2 | -
Transport of GlyValHis, Extracellular | H+ [extracellular] + Glycyl-Valyl-Histidine [extracellular] ⇌ H+ [cytosol] + Glycyl-Valyl-Histidine [cytosol] | several | - | SLC15A1 or SLC15A2 | -
Transport of HisArgCys, Extracellular | H+ [extracellular] + Histidyl-Arginyl-Cysteine [extracellular] ⇌ H+ [cytosol] + Histidyl-Arginyl-Cysteine [cytosol] | several | - | SLC15A1 or SLC15A2 | -
Transport of HisArgSer, Extracellular | H+ [extracellular] + Histidyl-Arginyl-Serine [extracellular] ⇌ H+ [cytosol] + Histidyl-Arginyl-Serine [cytosol] | several | - | SLC15A1 or SLC15A2 | -
Transport of HisAsp, Extracellular | H+ [extracellular] + Histidyl-Aspartate [extracellular] ⇌ H+ [cytosol] + Histidyl-Aspartate [cytosol] | several | - | SLC15A1 or SLC15A2 | -
Transport of HisCysCys, Extracellular | H+ [extracellular] + Histidyl-Cystyl-Cysteine [extracellular] ⇌ H+ [cytosol] + Histidyl-Cystyl-Cysteine [cytosol] | several | - | SLC15A1 or SLC15A2 | -
Transport of HisGlnAla, Extracellular | H+ [extracellular] + Histidyl-Glutaminyl-Alanine [extracellular] ⇌ H+ [cytosol] + Histidyl-Glutaminyl-Alanine [cytosol] | several | - | SLC15A1 or SLC15A2 | -
Transport of HisGlu, Extracellular | H+ [extracellular] + Histidyl-Glutamate [extracellular] ⇌ H+ [cytosol] + Histidyl-Glutamate [cytosol] | several | - | SLC15A1 or SLC15A2 | -
Transport of HisGluGln, Extracellular | H+ [extracellular] + Histidyl-Glutamyl-Glutamine [extracellular] ⇌ H+ [cytosol] + Histidyl-Glutamyl-Glutamine [cytosol] | several | - | SLC15A1 or SLC15A2 | -
Transport of HisGlyLys, Extracellular | H+ [extracellular] + Histidyl-Glycyl-Lysine [extracellular] ⇌ H+ [cytosol] + Histidyl-Glycyl-Lysine [cytosol] | several | - | SLC15A1 or SLC15A2 | -
Transport of HisHisLys, Extracellular | H+ [extracellular] + Histidyl-Histidyl-Lysine [extracellular] ⇌ H+ [cytosol] + Histidyl-Histidyl-Lysine [cytosol] | several | - | SLC15A1 or SLC15A2 | -
Transport of HisLysAla, Extracellular | H+ [extracellular] + Histidyl-Lysyl-Alanine [extracellular] ⇌ H+ [cytosol] + Histidyl-Lysyl-Alanine [cytosol] | several | - | SLC15A1 or SLC15A2 | -
Transport of HisLysGlu, Extracellular | H+ [extracellular] + Histidyl-Lysyl-Glutamate [extracellular] ⇌ H+ [cytosol] + Histidyl-Lysyl-Glutamate [cytosol] | several | - | SLC15A1 or SLC15A2 | -
Transport of HisLysIle, Extracellular | H+ [extracellular] + Histidyl-Lysyl-Isoleucine [extracellular] ⇌ H+ [cytosol] + Histidyl-Lysyl-Isoleucine [cytosol] | several | - | SLC15A1 or SLC15A2 | -
Transport of HisLysThr, Extracellular | H+ [extracellular] + Histidyl-Lysyl-Threonine [extracellular] ⇌ H+ [cytosol] + Histidyl-Lysyl-Threonine [cytosol] | several | - | SLC15A1 or SLC15A2 | -
Transport of HisLysVal, Extracellular | H+ [extracellular] + Histidyl-Lysyl-Valine [extracellular] ⇌ H+ [cytosol] + Histidyl-Lysyl-Valine [cytosol] | several | - | SLC15A1 or SLC15A2 | -
Transport of HisMet, Extracellular | H+ [extracellular] + Histidyl-Methionine [extracellular] ⇌ H+ [cytosol] + Histidyl-Methionine [cytosol] | several | - | SLC15A1 or SLC15A2 | -
Transport of HisMetGln, Extracellular | H+ [extracellular] + Histidyl-Methionyl-Glutamine [extracellular] ⇌ H+ [cytosol] + Histidyl-Methionyl-Glutamine [cytosol] | several | - | SLC15A1 or SLC15A2 | -
Transport of HisPheArg, Extracellular | H+ [extracellular] + Histidyl-Phenylalanyl-Arginine [extracellular] ⇌ H+ [cytosol] + Histidyl-Phenylalanyl-Arginine [cytosol] | several | - | SLC15A1 or SLC15A2 | -
Transport of HisProLys, Extracellular | H+ [extracellular] + Histidyl-Prolyl-Lysine [extracellular] ⇌ H+ [cytosol] + Histidyl-Prolyl-Lysine [cytosol] | several | - | SLC15A1 or SLC15A2 | -
Transport of HisTrpHis, Extracellular | H+ [extracellular] + Histidyl-Tryptophanyl-Histidine [extracellular] ⇌ H+ [cytosol] + Histidyl-Tryptophanyl-Histidine [cytosol] | several | - | SLC15A1 or SLC15A2 | -
Transport of IleArgIle, Extracellular | H+ [extracellular] + Isoleucyl-Arginyl-Isoleucine [extracellular] ⇌ H+ [cytosol] + Isoleucyl-Arginyl-Isoleucine [cytosol] | several | - | SLC15A1 or SLC15A2 | -
Transport of IleAsnHis, Extracellular | H+ [extracellular] + Isoleucyl-Asparaginyl-Histidine [extracellular] ⇌ H+ [cytosol] + Isoleucyl-Asparaginyl-Histidine [cytosol] | several | - | SLC15A1 or SLC15A2 | -
Transport of IleAsp, Extracellular | H+ [extracellular] + Isolecyl-Aspartate [extracellular] ⇌ H+ [cytosol] + Isolecyl-Aspartate [cytosol] | several | - | SLC15A1 or SLC15A2 | -
Transport of IleGlnGlu, Extracellular | H+ [extracellular] + Isolecyl-Glutaminyl-Glutamate [extracellular] ⇌ H+ [cytosol] + Isolecyl-Glutaminyl-Glutamate [cytosol] | several | - | SLC15A1 or SLC15A2 | -
Transport of IleGlyArg, Extracellular | H+ [extracellular] + Isolecyl-Glycyl-Arginine [extracellular] ⇌ H+ [cytosol] + Isolecyl-Glycyl-Arginine [cytosol] | several | - | SLC15A1 or SLC15A2 | -
Transport of IleProLys, Extracellular | H+ [extracellular] + Isolecyl-Prolyl-Lysine [extracellular] ⇌ H+ [cytosol] + Isolecyl-Prolyl-Lysine [cytosol] | several | - | SLC15A1 or SLC15A2 | -
Transport of IleSerArg, Extracellular | H+ [extracellular] + Isolecyl-Seryl-Arginine [extracellular] ⇌ H+ [cytosol] + Isolecyl-Seryl-Arginine [cytosol] | several | - | SLC15A1 or SLC15A2 | -
Transport of IleTrpTyr, Extracellular | H+ [extracellular] + Isolecyl-Tryptophanyl-Tyrosine [extracellular] ⇌ H+ [cytosol] + Isolecyl-Tryptophanyl-Tyrosine [cytosol] | several | - | SLC15A1 or SLC15A2 | -
Transport of LeuAlaArg, Extracellular | H+ [extracellular] + Leucyl-Alanyl-Arginine [extracellular] ⇌ H+ [cytosol] + Leucyl-Alanyl-Arginine [cytosol] | several | - | SLC15A1 or SLC15A2 | -
Transport of LeuAsnAsp, Extracellular | H+ [extracellular] + Leucyl-Asparaginyl-Aspartate [extracellular] ⇌ H+ [cytosol] + Leucyl-Asparaginyl-Aspartate [cytosol] | several | - | SLC15A1 or SLC15A2 | -
Transport of LeuAspLys, Extracellular | H+ [extracellular] + Leucyl-Aspartyl-Lysine [extracellular] ⇌ H+ [cytosol] + Leucyl-Aspartyl-Lysine [cytosol] | several | - | SLC15A1 or SLC15A2 | -
Transport of LeuLeuTrp, Extracellular | H+ [extracellular] + Leucyl-Leucyl-Tryptophan [extracellular] ⇌ H+ [cytosol] + Leucyl-Leucyl-Tryptophan [cytosol] | several | - | SLC15A1 or SLC15A2 | -
Transport of LeuPro, Extracellular | H+ [extracellular] + Leucyl-Proline [extracellular] ⇌ H+ [cytosol] + Leucyl-Proline [cytosol] | several | - | SLC15A1 or SLC15A2 | -
Transport of LeuProArg, Extracellular | H+ [extracellular] + Leucyl-Prolyl-Arginine [extracellular] ⇌ H+ [cytosol] + Leucyl-Prolyl-Arginine [cytosol] | several | - | SLC15A1 or SLC15A2 | -
Transport of LeuSerTrp, Extracellular | H+ [extracellular] + Leucyl-Seryl-Tryptophan [extracellular] ⇌ H+ [cytosol] + Leucyl-Seryl-Tryptophan [cytosol] | several | - | SLC15A1 or SLC15A2 | -
Transport of LeuTrp, Extracellular | H+ [extracellular] + Leucyl-Tryptophan [extracellular] ⇌ H+ [cytosol] + Leucyl-Tryptophan [cytosol] | several | - | SLC15A1 or SLC15A2 | -
Transport of LeuTrpArg, Extracellular | H+ [extracellular] + Leucyl-Tryptophanyl-Arginine [extracellular] ⇌ H+ [cytosol] + Leucyl-Tryptophanyl-Arginine [cytosol] | several | - | SLC15A1 or SLC15A2 | -
Transport of Leutyrtyr, Extracellular | H+ [extracellular] + Leucyl-Tyrosyl-Tyrosine [extracellular] ⇌ H+ [cytosol] + Leucyl-Tyrosyl-Tyrosine [cytosol] | several | - | SLC15A1 or SLC15A2 | -
Transport of LeuVal, Extracellular | H+ [extracellular] + Leucyl-Valine [extracellular] ⇌ H+ [cytosol] + Leucyl-Valine [cytosol] | several | - | SLC15A1 or SLC15A2 | -
Transport of LysArgLeu, Extracellular | H+ [extracellular] + Lysyl-Arginyl-Leucine [extracellular] ⇌ H+ [cytosol] + Lysyl-Arginyl-Leucine [cytosol] | several | - | SLC15A1 or SLC15A2 | -
Transport of LysCysHis, Extracellular | H+ [extracellular] + Lysyl-Cysteinyl-Histidine [extracellular] ⇌ H+ [cytosol] + Lysyl-Cysteinyl-Histidine [cytosol] | several | - | SLC15A1 or SLC15A2 | -
Transport of LysGlnPhe, Extracellular | H+ [extracellular] + Lysyl-Glutaminyl-Phenylalanine [extracellular] ⇌ H+ [cytosol] + Lysyl-Glutaminyl-Phenylalanine [cytosol] | several | - | SLC15A1 or SLC15A2 | -
Transport of LysGluGlu, Extracellular | H+ [extracellular] + Lysyl-Glutamyl-Glutamate [extracellular] ⇌ H+ [cytosol] + Lysyl-Glutamyl-Glutamate [cytosol] | several | - | SLC15A1 or SLC15A2 | -
Transport of LysLysLys, Extracellular | H+ [extracellular] + Lysyl-Lysyl-Lysine [extracellular] ⇌ H+ [cytosol] + Lysyl-Lysyl-Lysine [cytosol] | several | - | SLC15A1 or SLC15A2 | -
Transport of LysPheIle, Extracellular | H+ [extracellular] + Lysyl-Phenylalanyl-Isoleucine [extracellular] ⇌ H+ [cytosol] + Lysyl-Phenylalanyl-Isoleucine [cytosol] | several | - | SLC15A1 or SLC15A2 | -
Transport of LysTrpArg, Extracellular | H+ [extracellular] + Lysyl-Tryptophanyl-Arginine [extracellular] ⇌ H+ [cytosol] + Lysyl-Tryptophanyl-Arginine [cytosol] | several | - | SLC15A1 or SLC15A2 | -
Transport of LysTyrIle, Extracellular | H+ [extracellular] + Lysyl-Tyrosyl-Isoleucine [extracellular] ⇌ H+ [cytosol] + Lysyl-Tyrosyl-Isoleucine [cytosol] | several | - | SLC15A1 or SLC15A2 | -
Transport of LysValPhe, Extracellular | H+ [extracellular] + Lysyl-Valyl-Phenylalanine [extracellular] ⇌ H+ [cytosol] + Lysyl-Valyl-Phenylalanine [cytosol] | several | - | SLC15A1 or SLC15A2 | -
Transport of LysValTrp, Extracellular | H+ [extracellular] + Lysyl-Valyl-Tryptophan [extracellular] ⇌ H+ [cytosol] + Lysyl-Valyl-Tryptophan [cytosol] | several | - | SLC15A1 or SLC15A2 | -
Transport of MetArgLeu, Extracellular | H+ [extracellular] + Methionyl-Arginyl-Leucine [extracellular] ⇌ H+ [cytosol] + Methionyl-Arginyl-Leucine [cytosol] | several | - | SLC15A1 or SLC15A2 | -
Transport of MetAsnTyr, Extracellular | H+ [extracellular] + Methionyl-Asparaginyl-Tyrosine [extracellular] ⇌ H+ [cytosol] + Methionyl-Asparaginyl-Tyrosine [cytosol] | several | - | SLC15A1 or SLC15A2 | -
Transport of MetGlnTyr, Extracellular | H+ [extracellular] + Methionyl-Glutaminyl-Tyrosine [extracellular] ⇌ H+ [cytosol] + Methionyl-Glutaminyl-Tyrosine [cytosol] | several | - | SLC15A1 or SLC15A2 | -
Transport of MetGlyArg, Extracellular | H+ [extracellular] + Methionyl-Glycyl-Arginine [extracellular] ⇌ H+ [cytosol] + Methionyl-Glycyl-Arginine [cytosol] | several | - | SLC15A1 or SLC15A2 | -
Transport of MetHisLys, Extracellular | H+ [extracellular] + Methionyl-Histidyl-Lysine [extracellular] ⇌ H+ [cytosol] + Methionyl-Histidyl-Lysine [cytosol] | several | - | SLC15A1 or SLC15A2 | -
Transport of MetMetIle, Extracellular | H+ [extracellular] + Methionyl-Methionyl-Isoleucine [extracellular] ⇌ H+ [cytosol] + Methionyl-Methionyl-Isoleucine [cytosol] | several | - | SLC15A1 or SLC15A2 | -
Transport of MetPheArg, Extracellular | H+ [extracellular] + Methionyl-Phenylalanyl-Arginine [extracellular] ⇌ H+ [cytosol] + Methionyl-Phenylalanyl-Arginine [cytosol] | several | - | SLC15A1 or SLC15A2 | -
Transport of MetTrpPhe, Extracellular | H+ [extracellular] + Methionyl-Tryptophanyl-Phenylalanine [extracellular] ⇌ H+ [cytosol] + Methionyl-Tryptophanyl-Phenylalanine [cytosol] | several | - | SLC15A1 or SLC15A2 | -
Transport of PheAsnMet, Extracellular | H+ [extracellular] + Phenylalanyl-Asparaginyl-Methionine [extracellular] ⇌ H+ [cytosol] + Phenylalanyl-Asparaginyl-Methionine [cytosol] | several | - | SLC15A1 or SLC15A2 | -
Transport of PheAsp, Extracellular | H+ [extracellular] + Phenylalanyl-Aspartate [extracellular] ⇌ H+ [cytosol] + Phenylalanyl-Aspartate [cytosol] | several | - | SLC15A1 or SLC15A2 | -
Transport of PheGlnPhe, Extracellular | H+ [extracellular] + Phenylalanyl-Glutaminyl-Phenylalanine [extracellular] ⇌ H+ [cytosol] + Phenylalanyl-Glutaminyl-Phenylalanine [cytosol] | several | - | SLC15A1 or SLC15A2 | -
Transport of PheLeu, Extracellular | H+ [extracellular] + Phenylalanyl-Leucine [extracellular] ⇌ H+ [cytosol] + Phenylalanyl-Leucine [cytosol] | several | - | SLC15A1 or SLC15A2 | -
Transport of PheLeuAsp, Extracellular | H+ [extracellular] + Phenylalanyl-Leucyl-Aspartate [extracellular] ⇌ H+ [cytosol] + Phenylalanyl-Leucyl-Aspartate [cytosol] | several | - | SLC15A1 or SLC15A2 | -
Transport of PheLeuHis, Extracellular | H+ [extracellular] + Phenylalanyl-Leucyl-Histidine [extracellular] ⇌ H+ [cytosol] + Phenylalanyl-Leucyl-Histidine [cytosol] | several | - | SLC15A1 or SLC15A2 | -
Transport of PheLysAla, Extracellular | H+ [extracellular] + Phenylalanyl-Lysyl-Alanine [extracellular] ⇌ H+ [cytosol] + Phenylalanyl-Lysyl-Alanine [cytosol] | several | - | SLC15A1 or SLC15A2 | -
Transport of PheLysPro, Extracellular | H+ [extracellular] + Phenylalanyl-Lysyl-Proline [extracellular] ⇌ H+ [cytosol] + Phenylalanyl-Lysyl-Proline [cytosol] | several | - | SLC15A1 or SLC15A2 | -
Transport of PhePhe, Extracellular | H+ [extracellular] + Phenylalanyl-Phenylalanine [extracellular] ⇌ H+ [cytosol] + Phenylalanyl-Phenylalanine [cytosol] | several | - | SLC15A1 or SLC15A2 | -
Transport of PhePheAsn, Extracellular | H+ [extracellular] + Phenylalanyl-Phenylalaninyl-Asparagine [extracellular] ⇌ H+ [cytosol] + Phenylalanyl-Phenylalaninyl-Asparagine [cytosol] | several | - | SLC15A1 or SLC15A2 | -
Transport of PhePheThr, Extracellular | H+ [extracellular] + Phenylalanyl-Phenylalaninyl-Threonine [extracellular] ⇌ H+ [cytosol] + Phenylalanyl-Phenylalaninyl-Threonine [cytosol] | several | - | SLC15A1 or SLC15A2 | -
Transport of PheProArg, Extracellular | H+ [extracellular] + Phenylalanyl-Prolyl-Arginine [extracellular] ⇌ H+ [cytosol] + Phenylalanyl-Prolyl-Arginine [cytosol] | several | - | SLC15A1 or SLC15A2 | -
Transport of PheSerTrp, Extracellular | H+ [extracellular] + Phenylalanyl-Seryl-Tryptophan [extracellular] ⇌ H+ [cytosol] + Phenylalanyl-Seryl-Tryptophan [cytosol] | several | - | SLC15A1 or SLC15A2 | -
Transport of PheThrLys, Extracellular | H+ [extracellular] + Phenylalanyl-Threonyl-Lysine [extracellular] ⇌ H+ [cytosol] + Phenylalanyl-Threonyl-Lysine [cytosol] | several | - | SLC15A1 or SLC15A2 | -
Transport of PheTrpLeu, Extracellular | H+ [extracellular] + Phenylalanyl-Tryptophanyl-Leucine [extracellular] ⇌ H+ [cytosol] + Phenylalanyl-Tryptophanyl-Leucine [cytosol] | several | - | SLC15A1 or SLC15A2 | -
Transport of Phetyr, Extracellular | H+ [extracellular] + Phenylalanyl-Tyrosine [extracellular] ⇌ H+ [cytosol] + Phenylalanyl-Tyrosine [cytosol] | several | - | SLC15A1 or SLC15A2 | -
Transport of PheTyrGln, Extracellular | H+ [extracellular] + Phenylalanyl-Tyrosinyl-Glutamine [extracellular] ⇌ H+ [cytosol] + Phenylalanyl-Tyrosinyl-Glutamine [cytosol] | several | - | SLC15A1 or SLC15A2 | -
Transport of PheTyrLys, Extracellular | H+ [extracellular] + Phenylalanyl-Tyrosinyl-Lysine [extracellular] ⇌ H+ [cytosol] + Phenylalanyl-Tyrosinyl-Lysine [cytosol] | several | - | SLC15A1 or SLC15A2 | -
Transport of ProArgAsp, Extracellular | H+ [extracellular] + Prolyl-Arginyl-Aspartate [extracellular] ⇌ H+ [cytosol] + Prolyl-Arginyl-Aspartate [cytosol] | several | - | SLC15A1 or SLC15A2 | -
Transport of ProArgCys, Extracellular | H+ [extracellular] + Prolyl-Arginyl-Cysteine [extracellular] ⇌ H+ [cytosol] + Prolyl-Arginyl-Cysteine [cytosol] | several | - | SLC15A1 or SLC15A2 | -
Transport of ProAsnCys, Extracellular | H+ [extracellular] + Prolyl-Asparaginyl-Cysteine [extracellular] ⇌ H+ [cytosol] + Prolyl-Asparaginyl-Cysteine [cytosol] | several | - | SLC15A1 or SLC15A2 | -
Transport of ProCys, Extracellular | H+ [extracellular] + Prolyl-Cysteine [extracellular] ⇌ H+ [cytosol] + Prolyl-Cysteine [cytosol] | several | - | SLC15A1 or SLC15A2 | -
Transport of ProGlnPro, Extracellular | H+ [extracellular] + Prolyl-Glutaminyl-Proline [extracellular] ⇌ H+ [cytosol] + Prolyl-Glutaminyl-Proline [cytosol] | several | - | SLC15A1 or SLC15A2 | -
Transport of ProGluLys, Extracellular | H+ [extracellular] + Prolyl-Glutamatsyl-Lysine [extracellular] ⇌ H+ [cytosol] + Prolyl-Glutamatsyl-Lysine [cytosol] | several | - | SLC15A1 or SLC15A2 | -
Transport of ProHis, Extracellular | H+ [extracellular] + Prolyl-Histidine [extracellular] ⇌ H+ [cytosol] + Prolyl-Histidine [cytosol] | several | - | SLC15A1 or SLC15A2 | -
Transport of ProHisTyr, Extracellular | H+ [extracellular] + Prolyl-Histidyl-Tyrosine [extracellular] ⇌ H+ [cytosol] + Prolyl-Histidyl-Tyrosine [cytosol] | several | - | SLC15A1 or SLC15A2 | -
Transport of ProLeuArg, Extracellular | H+ [extracellular] + Prolyl-Leucyl-Arginine [extracellular] ⇌ H+ [cytosol] + Prolyl-Leucyl-Arginine [cytosol] | several | - | SLC15A1 or SLC15A2 | -
Transport of ProLysPro, Extracellular | H+ [extracellular] + Prolyl-Lysyl-Proline [extracellular] ⇌ H+ [cytosol] + Prolyl-Lysyl-Proline [cytosol] | several | - | SLC15A1 or SLC15A2 | -
Transport of ProPhe, Extracellular | H+ [extracellular] + Prolyl-Phenylalanine [extracellular] ⇌ H+ [cytosol] + Prolyl-Phenylalanine [cytosol] | several | - | SLC15A1 or SLC15A2 | -
Transport of ProProArg, Extracellular | H+ [extracellular] + Prolyl-Prolyl-Arginine [extracellular] ⇌ H+ [cytosol] + Prolyl-Prolyl-Arginine [cytosol] | several | - | SLC15A1 or SLC15A2 | -
Transport of ProProPro, Extracellular | H+ [extracellular] + Prolyl-Prolyl-Proline [extracellular] ⇌ H+ [cytosol] + Prolyl-Prolyl-Proline [cytosol] | several | - | SLC15A1 or SLC15A2 | -
Transport of ProTrpLys, Extracellular | H+ [extracellular] + Prolyl-Tryptophanyl-Lysine [extracellular] ⇌ H+ [cytosol] + Prolyl-Tryptophanyl-Lysine [cytosol] | several | - | SLC15A1 or SLC15A2 | -
Transport of ProTrpThr, Extracellular | H+ [extracellular] + Prolyl-Tryptophanyl-Threonine [extracellular] ⇌ H+ [cytosol] + Prolyl-Tryptophanyl-Threonine [cytosol] | several | - | SLC15A1 or SLC15A2 | -
Transport of ProValGln, Extracellular | H+ [extracellular] + Prolyl-Valyl-Glutamine [extracellular] ⇌ H+ [cytosol] + Prolyl-Valyl-Glutamine [cytosol] | several | - | SLC15A1 or SLC15A2 | -
Transport of SerArgAla, Extracellular | H+ [extracellular] + Seryl-Arginyl-Alanine [extracellular] ⇌ H+ [cytosol] + Seryl-Arginyl-Alanine [cytosol] | several | - | SLC15A1 or SLC15A2 | -
Transport of SerArgTrp, Extracellular | H+ [extracellular] + Seryl-Arginyl-Tryptophan [extracellular] ⇌ H+ [cytosol] + Seryl-Arginyl-Tryptophan [cytosol] | several | - | SLC15A1 or SLC15A2 | -
Transport of SerCysArg, Extracellular | H+ [extracellular] + Seryl-Cysteinyl-Arginine [extracellular] ⇌ H+ [cytosol] + Seryl-Cysteinyl-Arginine [cytosol] | several | - | SLC15A1 or SLC15A2 | -
Transport of SerGlyGlu, Extracellular | H+ [extracellular] + Seryl-Glycyl-Glutamate [extracellular] ⇌ H+ [cytosol] + Seryl-Glycyl-Glutamate [cytosol] | several | - | SLC15A1 or SLC15A2 | -
Transport of SerLysHis, Extracellular | H+ [extracellular] + Seryl-Lysyl-Histidine [extracellular] ⇌ H+ [cytosol] + Seryl-Lysyl-Histidine [cytosol] | several | - | SLC15A1 or SLC15A2 | -
Transport of SerPheLys, Extracellular | H+ [extracellular] + Seryl-Phenylalanyl-Lysine [extracellular] ⇌ H+ [cytosol] + Seryl-Phenylalanyl-Lysine [cytosol] | several | - | SLC15A1 or SLC15A2 | -
Transport of SerTrpHis, Extracellular | H+ [extracellular] + Seryl-Tryptophanyl-Histidine [extracellular] ⇌ H+ [cytosol] + Seryl-Tryptophanyl-Histidine [cytosol] | several | - | SLC15A1 or SLC15A2 | -
Transport of ThrArgTyr, Extracellular | H+ [extracellular] + Threonyl-Arginyl-Tyrosine [extracellular] ⇌ H+ [cytosol] + Threonyl-Arginyl-Tyrosine [cytosol] | several | - | SLC15A1 or SLC15A2 | -
Transport of ThrAsnTyr, Extracellular | H+ [extracellular] + Threonyl-Asparaginyl-Tyrosine [extracellular] ⇌ H+ [cytosol] + Threonyl-Asparaginyl-Tyrosine [cytosol] | several | - | SLC15A1 or SLC15A2 | -
Transport of ThrGlnGlu, Extracellular | H+ [extracellular] + Threonyl-Glutaminyl-Glutamate [extracellular] ⇌ H+ [cytosol] + Threonyl-Glutaminyl-Glutamate [cytosol] | several | - | SLC15A1 or SLC15A2 | -
Transport of ThrGlnTyr, Extracellular | H+ [extracellular] + Threonyl-Glutaminyl-Tyrosine [extracellular] ⇌ H+ [cytosol] + Threonyl-Glutaminyl-Tyrosine [cytosol] | several | - | SLC15A1 or SLC15A2 | -
Transport of ThrHisHis, Extracellular | H+ [extracellular] + Threonyl-Histidinyl-Histidine [extracellular] ⇌ H+ [cytosol] + Threonyl-Histidinyl-Histidine [cytosol] | several | - | SLC15A1 or SLC15A2 | -
Transport of ThrIleArg, Extracellular | H+ [extracellular] + Threonyl-Isoleucyl-Arginine [extracellular] ⇌ H+ [cytosol] + Threonyl-Isoleucyl-Arginine [cytosol] | several | - | SLC15A1 or SLC15A2 | -
Transport of ThrMetArg, Extracellular | H+ [extracellular] + Threonyl-Methionyl-Arginine [extracellular] ⇌ H+ [cytosol] + Threonyl-Methionyl-Arginine [cytosol] | several | - | SLC15A1 or SLC15A2 | -
Transport of ThrPheArg, Extracellular | H+ [extracellular] + Threonyl-Phenylalanyl-Arginine [extracellular] ⇌ H+ [cytosol] + Threonyl-Phenylalanyl-Arginine [cytosol] | several | - | SLC15A1 or SLC15A2 | -
Transport of ThrSerArg, Extracellular | H+ [extracellular] + Threonyl-Seryl-Arginine [extracellular] ⇌ H+ [cytosol] + Threonyl-Seryl-Arginine [cytosol] | several | - | SLC15A1 or SLC15A2 | -
Transport of ThrThrArg, Extracellular | H+ [extracellular] + Threonyl-Threonyl-Arginine [extracellular] ⇌ H+ [cytosol] + Threonyl-Threonyl-Arginine [cytosol] | several | - | SLC15A1 or SLC15A2 | -
Transport of ThrTyrMet, Extracellular | H+ [extracellular] + Threonyl-Tyrosyl-Methionine [extracellular] ⇌ H+ [cytosol] + Threonyl-Tyrosyl-Methionine [cytosol] | several | - | SLC15A1 or SLC15A2 | -
Transport of TrpAlaPro, Extracellular | H+ [extracellular] + Tryptophanyl-Alanyl-Proline [extracellular] ⇌ H+ [cytosol] + Tryptophanyl-Alanyl-Proline [cytosol] | several | - | SLC15A1 or SLC15A2 | -
Transport of TrpArgAla, Extracellular | H+ [extracellular] + Tryptophanyl-Arginyl-Alanine [extracellular] ⇌ H+ [cytosol] + Tryptophanyl-Arginyl-Alanine [cytosol] | several | - | SLC15A1 or SLC15A2 | -
Transport of TrpAspAsp, Extracellular | H+ [extracellular] + Tryptophanyl-Aspartyl-Aspartate [extracellular] ⇌ H+ [cytosol] + Tryptophanyl-Aspartyl-Aspartate [cytosol] | several | - | SLC15A1 or SLC15A2 | -
Transport of TrpGlnGln, Extracellular | H+ [extracellular] + Tryptophanyl-Glutaminyl-Glutamine [extracellular] ⇌ H+ [cytosol] + Tryptophanyl-Glutaminyl-Glutamine [cytosol] | several | - | SLC15A1 or SLC15A2 | -
Transport of TrpGluGly, Extracellular | H+ [extracellular] + Tryptophanyl-Glutamyl-Glycine [extracellular] ⇌ H+ [cytosol] + Tryptophanyl-Glutamyl-Glycine [cytosol] | several | - | SLC15A1 or SLC15A2 | -
Transport of TrpGluLeu, Extracellular | H+ [extracellular] + Tryptophanyl-Glutamyl-Leucine [extracellular] ⇌ H+ [cytosol] + Tryptophanyl-Glutamyl-Leucine [cytosol] | several | - | SLC15A1 or SLC15A2 | -
Transport of TrpGluPro, Extracellular | H+ [extracellular] + Tryptophanyl-Glutamyl-Proline [extracellular] ⇌ H+ [cytosol] + Tryptophanyl-Glutamyl-Proline [cytosol] | several | - | SLC15A1 or SLC15A2 | -
Transport of TrpGluTyr, Extracellular | H+ [extracellular] + Tryptophanyl-Glutamyl-Tyrosine [extracellular] ⇌ H+ [cytosol] + Tryptophanyl-Glutamyl-Tyrosine [cytosol] | several | - | SLC15A1 or SLC15A2 | -
Transport of TrpGlyLeu, Extracellular | H+ [extracellular] + Tryptophanyl-Glycyl-Leucine [extracellular] ⇌ H+ [cytosol] + Tryptophanyl-Glycyl-Leucine [cytosol] | several | - | SLC15A1 or SLC15A2 | -
Transport of TrpGlyPhe, Extracellular | H+ [extracellular] + Tryptophanyl-Glycyl-Phenylalanine [extracellular] ⇌ H+ [cytosol] + Tryptophanyl-Glycyl-Phenylalanine [cytosol] | several | - | SLC15A1 or SLC15A2 | -
Transport of TrpGlyVal, Extracellular | H+ [extracellular] + Tryptophanyl-Glycyl-Valine [extracellular] ⇌ H+ [cytosol] + Tryptophanyl-Glycyl-Valine [cytosol] | several | - | SLC15A1 or SLC15A2 | -
Transport of TrpHisMet, Extracellular | H+ [extracellular] + Tryptophanyl-Histidyl-Methionine [extracellular] ⇌ H+ [cytosol] + Tryptophanyl-Histidyl-Methionine [cytosol] | several | - | SLC15A1 or SLC15A2 | -
Transport of TrpIleLys, Extracellular | H+ [extracellular] + Tryptophanyl-Isoleucyl-Lysine [extracellular] ⇌ H+ [cytosol] + Tryptophanyl-Isoleucyl-Lysine [cytosol] | several | - | SLC15A1 or SLC15A2 | -
Transport of TrpIleTrp, Extracellular | H+ [extracellular] + Tryptophanyl-Isoleucyl-Tryptophan [extracellular] ⇌ H+ [cytosol] + Tryptophanyl-Isoleucyl-Tryptophan [cytosol] | several | - | SLC15A1 or SLC15A2 | -
Transport of TrpLeuVal, Extracellular | H+ [extracellular] + Tryptophanyl-Leucyl-Valine [extracellular] ⇌ H+ [cytosol] + Tryptophanyl-Leucyl-Valine [cytosol] | several | - | SLC15A1 or SLC15A2 | -
Transport of TrpLys, Extracellular | H+ [extracellular] + Tryptophanyl-Lysine [extracellular] ⇌ H+ [cytosol] + Tryptophanyl-Lysine [cytosol] | several | - | SLC15A1 or SLC15A2 | -
Transport of TrpMetArg, Extracellular | H+ [extracellular] + Tryptophanyl-Methionyl-Arginine [extracellular] ⇌ H+ [cytosol] + Tryptophanyl-Methionyl-Arginine [cytosol] | several | - | SLC15A1 or SLC15A2 | -
Transport of TrpMetVal, Extracellular | H+ [extracellular] + Tryptophanyl-Methionyl-Valine [extracellular] ⇌ H+ [cytosol] + Tryptophanyl-Methionyl-Valine [cytosol] | several | - | SLC15A1 or SLC15A2 | -
Transport of TrpPhe, Extracellular | H+ [extracellular] + Tryptophanyl-Phenylalanine [extracellular] ⇌ H+ [cytosol] + Tryptophanyl-Phenylalanine [cytosol] | several | - | SLC15A1 or SLC15A2 | -
Transport of TrpProGly, Extracellular | H+ [extracellular] + Tryptophanyl-Prolyl-Glycine [extracellular] ⇌ H+ [cytosol] + Tryptophanyl-Prolyl-Glycine [cytosol] | several | - | SLC15A1 or SLC15A2 | -
Transport of TrpProLeu, Extracellular | H+ [extracellular] + Tryptophanyl-Prolyl-Leucine [extracellular] ⇌ H+ [cytosol] + Tryptophanyl-Prolyl-Leucine [cytosol] | several | - | SLC15A1 or SLC15A2 | -
Transport of TrpProVal, Extracellular | H+ [extracellular] + Tryptophanyl-Prolyl-Valine [extracellular] ⇌ H+ [cytosol] + Tryptophanyl-Prolyl-Valine [cytosol] | several | - | SLC15A1 or SLC15A2 | -
Transport of TrpSerTyr, Extracellular | H+ [extracellular] + Tryptophanyl-Seryl-Tyrosine [extracellular] ⇌ H+ [cytosol] + Tryptophanyl-Seryl-Tyrosine [cytosol] | several | - | SLC15A1 or SLC15A2 | -
Transport of TrpThrGlu, Extracellular | H+ [extracellular] + Tryptophanyl-Threonyl-Glutamate [extracellular] ⇌ H+ [cytosol] + Tryptophanyl-Threonyl-Glutamate [cytosol] | several | - | SLC15A1 or SLC15A2 | -
Transport of TrpThrIle, Extracellular | H+ [extracellular] + Tryptophanyl-Threonyl-Isoleucine [extracellular] ⇌ H+ [cytosol] + Tryptophanyl-Threonyl-Isoleucine [cytosol] | several | - | SLC15A1 or SLC15A2 | -
Transport of TrpThrTyr, Extracellular | H+ [extracellular] + Tryptophanyl-Threonyl-Tyrosine [extracellular] ⇌ H+ [cytosol] + Tryptophanyl-Threonyl-Tyrosine [cytosol] | several | - | SLC15A1 or SLC15A2 | -
Transport of TrpTyrGln, Extracellular | H+ [extracellular] + Tryptophanyl-Tyrosyl-Glutamine [extracellular] ⇌ H+ [cytosol] + Tryptophanyl-Tyrosyl-Glutamine [cytosol] | several | - | SLC15A1 or SLC15A2 | -
Transport of Trptyrtyr, Extracellular | H+ [extracellular] + Tryptophanyl-Tyrosyl-Tyrosine [extracellular] ⇌ H+ [cytosol] + Tryptophanyl-Tyrosyl-Tyrosine [cytosol] | several | - | SLC15A1 or SLC15A2 | -
Transport of TrpValAsp, Extracellular | H+ [extracellular] + Tryptophanyl-Valyl-Aspartate [extracellular] ⇌ H+ [cytosol] + Tryptophanyl-Valyl-Aspartate [cytosol] | several | - | SLC15A1 or SLC15A2 | -
Transport of TyrAla, Extracellular | H+ [extracellular] + Tyrosyl-Alanine [extracellular] ⇌ H+ [cytosol] + Tyrosyl-Alanine [cytosol] | several | - | SLC15A1 or SLC15A2 | -